One subsystem of Gut microbiome atlas model msp_0145, a genome-scale metabolic model of Parasutterella excrementihominis (metagenomic species pangenome msp_0145): 14 reactions.
The model file names no subsystems; reactions are grouped by the subsystem or pathway that their identifiers have in BiGG, VMH, KEGG or MetaCyc, so a group may be only a fragment of its pathway.

1. L-2-Aminoadipate:2-oxoglutarate aminotransferase, EC 2.6.1.39
   2-Oxoglutarate + L-2-Aminoadipate <=> L-Glutamate + 2-Oxoadipate  (cytosol)

2. Acetyl-L,L-diaminopimelate aminotransferase, EC 2.6.1.-
   2-Oxoglutarate + N-acetyl-LL-2,6-diaminopimelate <=> L-Glutamate + L-2-Acetamido-6-oxopimelate  (cytosol)

3. N-Succinyl-L-2,6-diaminoheptanedioate:2-ocoglytarate, EC 2.6.1.17
   2-Oxoglutarate + N-Succinyl-L-2,6-diaminopimelate <=> L-Glutamate + N-Succinyl-L-2-amino-6-oxopimelate  (cytosol)

4. Succinyl-CoA:2,3,4,5-tetrahydropyridine-2,6-dicarboxylate, EC 2.3.1.117
   CoA + N-Succinyl-L-2-amino-6-oxopimelate => H2O + Succinyl-CoA + tetrahydrodipicolinate  (cytosol)

5. 2,3,4,5-Tetrahydrodipicolinate:NAD+ oxidoreductase, EC 1.3.1.26
   NAD + tetrahydrodipicolinate <=> NADH + H+ + Dihydrodipicolinate  (cytosol)

6. 2,3,4,5-Tetrahydrodipicolinate:NADP+ oxidoreductase, EC 1.3.1.26
   NADP + tetrahydrodipicolinate <=> NADPH + H+ + Dihydrodipicolinate  (cytosol)

7. Acetyl-CoA:L-2,3,4,5-tetrahydrodipicolinate N2-acetyltransferase, EC 2.3.1.89
   H2O + Acetyl-CoA + tetrahydrodipicolinate <=> CoA + L-2-Acetamido-6-oxopimelate  (cytosol)

8. N6-Acetyl-LL-2,6-diaminoheptanedioate amidohydrolase, EC 3.5.1.47
   H2O + N-acetyl-LL-2,6-diaminopimelate => Acetate + LL-2,6-Diaminopimelate  (cytosol)

9. N-Succinyl-LL-2,6-diaminoheptanedioate amidohydrolase, EC 3.5.1.18
   H2O + N-Succinyl-L-2,6-diaminopimelate <=> Succinate + LL-2,6-Diaminopimelate  (cytosol)

10. LL-2,6-Diaminoheptanedioate 2-epimerase, EC 5.1.1.7
   LL-2,6-Diaminopimelate <=> meso-2,6-Diaminopimelate  (cytosol)

11. meso-2,6-Diaminoheptanedioate carboxy-lyase, EC 4.1.1.20
   H+ + meso-2,6-Diaminopimelate => CO2 + L-Lysine  (cytosol)

12. UDP-N-acetylmuramoyl-L-alanyl-D-glutamate:meso-2,6-, EC 6.3.2.13
   ATP + meso-2,6-Diaminopimelate + UDP-N-acetylmuramoyl-L-alanyl-D-glutamate => ADP + Phosphate + H+ + UDP-N-acetylmuramoyl-L-alanyl-D-gamma-glutamyl-meso-2-6-diaminopimelate  (cytosol)

13. UDP-N-acetylmuramoyl-L-alanyl-D-glutamyl-meso-2,6-, EC 6.3.2.10, 6.3.2.15
   ATP + Ala-Ala + UDP-N-acetylmuramoyl-L-alanyl-D-gamma-glutamyl-meso-2-6-diaminopimelate => ADP + Phosphate + H+ + UDP-N-acetylmuramoyl-L-alanyl-D-glutamyl-6-carboxy-L-lysyl-D-alanyl- D-alanine  (cytosol)

14. LL-2,6-diaminoheptanedioate:2-oxoglutarate aminotransferase, EC 2.6.1.83
   2-Oxoglutarate + LL-2,6-Diaminopimelate => H2O + L-Glutamate + H+ + tetrahydrodipicolinate  (cytosol)

Subsystem: Lysine biosynthesis